Reactions with no subsystem in an organism or community that the file does not name (part 2 of 12)
Subsystem of pairedModel_AS40_Kbase.sbml_C1R06_Kbase (ashi198/FBA_analysis), a genome-scale metabolic model of an organism or community that the file does not name. It holds 1950 reactions.

173. ITP cytidine 5 phosphotransferase
   Cytidine + ITP <=> H plus + CMP + IDP  (cytosol_0)
   Note: PROTEIN_ASSOCIATION:AS40.fsa_assembly.RAST.CDS.498

174. myo Inositol NAD plus 2 oxidoreductase
   NAD + L Inositol <=> H plus + NADH + 2 Inosose  (cytosol_0)
   Note: PROTEIN_ASSOCIATION:(AS40.fsa_assembly.RAST.CDS.441 or AS40.fsa_assembly.RAST.CDS.441)

175. 10 methyl trans undec 2 enoyl ACP NAD plus oxidoreductase A specific
   H plus + NADH + 10 methyl trans undec 2 enoyl ACP => NAD + 10 methyl undecanoyl ACP  (cytosol_0)
   Note: PROTEIN_ASSOCIATION:AS40.fsa_assembly.RAST.CDS.3756

176. 6 methyl trans hept 2 enoyl ACP NAD plus oxidoreductase A specific
   H plus + NADH + 6 methyl trans hept 2 enoyl ACP => NAD + 6 methyl heptanoyl ACP  (cytosol_0)
   Note: PROTEIN_ASSOCIATION:AS40.fsa_assembly.RAST.CDS.3756

177. S Adenosyl L methionine uroporphyrin III C methyltransferase
   NAD + Precorrin 2 <=> 2 H plus + NADH + Sirohydrochlorin  (cytosol_0)
   Note: PROTEIN_ASSOCIATION:AS40.fsa_assembly.RAST.CDS.241

178. Guanylate kinase
   H plus + dATP + GMP <=> GDP + dADP  (cytosol_0)
   Note: PROTEIN_ASSOCIATION:AS40.fsa_assembly.RAST.CDS.1038

179. dATP cytidine 5 phosphotransferase
   Cytidine + dATP <=> H plus + CMP + dADP  (cytosol_0)
   Note: PROTEIN_ASSOCIATION:AS40.fsa_assembly.RAST.CDS.498

180. Mevalonate NADP plus oxidoreductase CoA acylating
   2 H plus + 2 NADPH + HMG CoA => CoA + 2 NADP + Mevalonic acid  (cytosol_0)
   Note: PROTEIN_ASSOCIATION:AS40.fsa_assembly.RAST.CDS.1761

181. ATP R mevalonate 5 phosphotransferase
   ATP + Mevalonic acid => H plus + ADP + 5 phosphomevalonate  (cytosol_0)
   Note: PROTEIN_ASSOCIATION:AS40.fsa_assembly.RAST.CDS.772

182. 2 3 Dihydroxy 3 methylpentanoate NADP plus oxidoreductase isomerizing
   NADP + 2 3 Dihydroxy 3 methylvalerate <=> H plus + NADPH + R 3 Hydroxy 3 methyl 2 oxopentanoate  (cytosol_0)
   Note: PROTEIN_ASSOCIATION:AS40.fsa_assembly.RAST.CDS.2165

183. isohexadecanoyl phosphatidylserine decarboxylase
   2 H plus + Diisohexadecanoylphosphatidylserine => CO2 + Diisohexadecanoylphosphatidylethanolamine  (cytosol_0)
   Note: PROTEIN_ASSOCIATION:AS40.fsa_assembly.RAST.CDS.707

184. Shikimate NADP plus 3 oxidoreductase
   NADP + Shikimate <=> H plus + NADPH + 3 Dehydroshikimate  (cytosol_0)
   Note: PROTEIN_ASSOCIATION:AS40.fsa_assembly.RAST.CDS.55

185. Decanoyl acyl carrier protein malonyl CoA C acyltransferasedecarboxylating oxoacyl and enoyl reducing
   2 H plus + NADH + 2E Decenoyl acp => NAD + Decanoyl ACP  (cytosol_0)
   Note: PROTEIN_ASSOCIATION:AS40.fsa_assembly.RAST.CDS.3756

186. Decanoyl acyl carrier protein malonyl acyl carrier protein C acyltransferase decarboxylating
   Malonyl acyl carrierprotein + Decanoyl ACP => CO2 + ACP + 3 oxododecanoyl acp  (cytosol_0)
   Note: PROTEIN_ASSOCIATION:AS40.fsa_assembly.RAST.CDS.1335

187. 3R 3 Hydroxydodecanoyl acyl carrier protein NADP plus oxidoreductase
   NADP + D 3 Hydroxydodecanoyl acp <=> NADPH + 3 oxododecanoyl acp  (cytosol_0)
   Note: PROTEIN_ASSOCIATION:AS40.fsa_assembly.RAST.CDS.3035

188. Malonyl CoA acyl carrier protein S malonyltransferase
   H plus + ACP + Malonyl CoA <=> CoA + Malonyl acyl carrierprotein  (cytosol_0)
   Note: PROTEIN_ASSOCIATION:(AS40.fsa_assembly.RAST.CDS.831 or AS40.fsa_assembly.RAST.CDS.1334)

189. butyryl acyl carrier protein malonyl acyl carrier protein C acyltransferase decarboxylating
   Butyryl ACP + Malonyl acyl carrierprotein => CO2 + ACP + 3 Oxohexanoyl acp  (cytosol_0)
   Note: PROTEIN_ASSOCIATION:AS40.fsa_assembly.RAST.CDS.1335

190. 3R 3 Hydroxyhexanoyl acyl carrier protein NADP plus oxidoreductase
   NADP + D 3 Hydroxyhexanoyl acp <=> NADPH + 3 Oxohexanoyl acp  (cytosol_0)
   Note: PROTEIN_ASSOCIATION:AS40.fsa_assembly.RAST.CDS.3035

191. laurate acyl carrier protein ligase
   ATP + ACP + ddca => PPi + H plus + AMP + Dodecanoyl ACP  (cytosol_0)
   Note: PROTEIN_ASSOCIATION:AS40.fsa_assembly.RAST.CDS.1334

192. N 5 Phospho D ribosylformimino 5 amino 1 5 phospho D ribosyl 4 imidazolecarboxamide ketol isomerase
   H plus + phosphoribosylformiminoaicar phosphate <=> phosphoribulosylformimino AICAR phosphate  (cytosol_0)
   Note: PROTEIN_ASSOCIATION:AS40.fsa_assembly.RAST.CDS.3052

193. R04558
   L Glutamine + phosphoribulosylformimino AICAR phosphate => 2 H plus + L Glutamate + D erythro imidazol glycerol phosphate + AICAR  (cytosol_0)
   Note: PROTEIN_ASSOCIATION:(AS40.fsa_assembly.RAST.CDS.3051 or AS40.fsa_assembly.RAST.CDS.3053)

194. 10 Formyltetrahydrofolate L glutamate ligase ADP forming
   ATP + L Glutamate + 10 Formyltetrahydrofolate => H plus + ADP + Phosphate + 10 Formyl THF L glutamate  (cytosol_0)
   Note: PROTEIN_ASSOCIATION:(AS40.fsa_assembly.RAST.CDS.1962 and AS40.fsa_assembly.RAST.CDS.1962)

195. 2 Dehydro 3 deoxy D gluconate NAD plus 5 oxidoreductase
   NAD + 2 keto 3 deoxygluconate <=> H plus + NADH + 2 5 Diketo 3 deoxy D gluconate  (cytosol_0)
   Note: PROTEIN_ASSOCIATION:(AS40.fsa_assembly.RAST.CDS.3654 or AS40.fsa_assembly.RAST.CDS.425)

196. L glutamate NAD plus oxidoreductase deaminating
   NAD + H2O + L Glutamate <=> H plus + NADH + 2 Oxoglutarate + NH3  (cytosol_0)
   Note: PROTEIN_ASSOCIATION:AS40.fsa_assembly.RAST.CDS.87

197. 5 Amino 2 oxopentanoate 2 oxoglutarate aminotransferase
   2 Oxoglutarate + L histidinol phosphate <=> L Glutamate + imidazole acetol phosphate  (cytosol_0)
   Note: PROTEIN_ASSOCIATION:AS40.fsa_assembly.RAST.CDS.3049

198. acetyl CoA L glutamate N acetyltransferase
   Acetyl CoA + L Glutamate => H plus + CoA + N Acetyl L glutamate  (cytosol_0)
   Note: PROTEIN_ASSOCIATION:(AS40.fsa_assembly.RAST.CDS.1969 or AS40.fsa_assembly.RAST.CDS.2555 or AS40.fsa_assembly.RAST.CDS.3770)

199. N acetylmuramate 6 phosphate hydro lyase N acetyl D glucosamine 6 phosphate forming
   H2O + MurNAc 6 phosphate <=> H plus + D Lactate + N Acetyl D glucosamine 6 phosphate  (cytosol_0)
   Note: PROTEIN_ASSOCIATION:AS40.fsa_assembly.RAST.CDS.2461

200. Biotinyl 5 AMP apo carboxylase ligase AMP forming
   Biotinyl 5 AMP + Apo carboxylase <=> H plus + AMP + Holo carboxylase  (cytosol_0)
   Note: PROTEIN_ASSOCIATION:AS40.fsa_assembly.RAST.CDS.702

201. GDP mannose mannophosphohydrolase
   GDP mannose + H2O <=> 2 H plus + D Mannose1 phosphate + GMP  (cytosol_0)
   Note: PROTEIN_ASSOCIATION:AS40.fsa_assembly.RAST.CDS.2724

202. prephenate hydro lyase decarboxylating phenylpyruvate forming
   H plus + Prephenate => CO2 + H2O + Phenylpyruvate  (cytosol_0)
   Note: PROTEIN_ASSOCIATION:(AS40.fsa_assembly.RAST.CDS.227 or AS40.fsa_assembly.RAST.CDS.224)

203. Phenylpyruvate oxygen oxidoreductase hydroxylating decarboxylating
   O2 + Phenylpyruvate => CO2 + 2 Hydroxyphenylacetate  (cytosol_0)
   Note: PROTEIN_ASSOCIATION:AS40.fsa_assembly.RAST.CDS.1357

204. L Phenylalanine 2 oxoglutarate aminotransferase
   2 Oxoglutarate + L Phenylalanine <=> L Glutamate + Phenylpyruvate  (cytosol_0)
   Note: PROTEIN_ASSOCIATION:(AS40.fsa_assembly.RAST.CDS.226 or AS40.fsa_assembly.RAST.CDS.3049 or (AS40.fsa_assembly.RAST.CDS.2012 or AS40.fsa_assembly.RAST.CDS.226 or AS40.fsa_assembly.RAST.CDS.2305))

205. L Alanine 2 oxoglutarate aminotransferase
   2 Oxoglutarate + L Alanine <=> L Glutamate + Pyruvate  (cytosol_0)
   Note: PROTEIN_ASSOCIATION:AS40.fsa_assembly.RAST.CDS.712

206. UTP pyruvate 2 O phosphotransferase
   Pyruvate + UTP => H plus + UDP + Phosphoenolpyruvate  (cytosol_0)
   Note: PROTEIN_ASSOCIATION:AS40.fsa_assembly.RAST.CDS.1338

207. Phosphoenolpyruvate UDP N acetyl D glucosamine 1 carboxyvinyl transferase
   UDP N acetylglucosamine + Phosphoenolpyruvate => Phosphate + UDP N acetylglucosamine enolpyruvate  (cytosol_0)
   Note: PROTEIN_ASSOCIATION:AS40.fsa_assembly.RAST.CDS.3388

208. UDP N acetylmuramate NADP plus oxidoreductase
   NADP + UDP MurNAc <=> H plus + NADPH + UDP N acetylglucosamine enolpyruvate  (cytosol_0)
   Note: PROTEIN_ASSOCIATION:AS40.fsa_assembly.RAST.CDS.713

209. dUTP cytidine 5 phosphotransferase
   Cytidine + dUTP <=> H plus + CMP + dUDP  (cytosol_0)
   Note: PROTEIN_ASSOCIATION:AS40.fsa_assembly.RAST.CDS.498

210. Phosphatidylserine decarboxylase n C12 0
   2 H plus + phosphatidylserine didodecanoyl => CO2 + phosphatidylethanolamine didodecanoyl  (cytosol_0)
   Note: PROTEIN_ASSOCIATION:AS40.fsa_assembly.RAST.CDS.707

211. 5 10 Methenyltetrahydrofolate 5 hydrolase decyclizing
   H2O + 5 10 Methenyltetrahydrofolate <=> H plus + 10 Formyltetrahydrofolate  (cytosol_0)
   Note: PROTEIN_ASSOCIATION:AS40.fsa_assembly.RAST.CDS.1740

212. Butyryl acyl carrier protein malonyl CoA C acyltransferasedecarboxylating oxoacyl and enoyl reducing
   2 H plus + NADH + But 2 enoyl acyl carrier protein => NAD + Butyryl ACP  (cytosol_0)
   Note: PROTEIN_ASSOCIATION:AS40.fsa_assembly.RAST.CDS.3756

213. anteisopentadecanoyl phosphatidylserine decarboxylase
   2 H plus + Dianteisopentadecanoylphosphatidylserine => CO2 + Dianteisopentadecanoylphosphatidylethanolamine  (cytosol_0)
   Note: PROTEIN_ASSOCIATION:AS40.fsa_assembly.RAST.CDS.707

214. Decanoyl CoA acceptor 2 3 oxidoreductase
   H plus + FAD + Decanoyl CoA <=> FADH2 + 2E Decenoyl CoA  (cytosol_0)
   Note: PROTEIN_ASSOCIATION:(AS40.fsa_assembly.RAST.CDS.1955 or AS40.fsa_assembly.RAST.CDS.545)

215. S Hydroxydecanoyl CoA hydro lyase
   S Hydroxydecanoyl CoA <=> H2O + 2E Decenoyl CoA  (cytosol_0)
   Note: PROTEIN_ASSOCIATION:AS40.fsa_assembly.RAST.CDS.1408

216. ATP dGMP phosphotransferase
   H plus + ATP + dGMP <=> ADP + dGDP  (cytosol_0)
   Note: PROTEIN_ASSOCIATION:AS40.fsa_assembly.RAST.CDS.1038

217. ATP dGDP phosphotransferase
   ATP + dGDP <=> ADP + dGTP  (cytosol_0)
   Note: PROTEIN_ASSOCIATION:AS40.fsa_assembly.RAST.CDS.692

218. dGTP uridine 5 phosphotransferase
   Uridine + dGTP <=> H plus + UMP + dGDP  (cytosol_0)
   Note: PROTEIN_ASSOCIATION:AS40.fsa_assembly.RAST.CDS.498

219. dTDP 6 deoxy L mannose NADP plus 4 oxidoreductase
   NADP + GDP L rhamnose <=> H plus + NADPH + GDP 4 oxo L rhamnose  (cytosol_0)
   Note: PROTEIN_ASSOCIATION:AS40.fsa_assembly.RAST.CDS.1250

220. Phosphatidylserine decarboxylase n C16 1
   2 H plus + phosphatidylserine dihexadec 9 enoyl => CO2 + phosphatidylethanolamine dihexadec 9enoyl  (cytosol_0)
   Note: PROTEIN_ASSOCIATION:AS40.fsa_assembly.RAST.CDS.707

221. L Kynurenine hydrolase
   H2O + L Kynurenine <=> H plus + L Alanine + Anthranilate  (cytosol_0)
   Note: PROTEIN_ASSOCIATION:AS40.fsa_assembly.RAST.CDS.735

222. methionyl aminopeptidase
   H2O + ala L Thr L <=> L Alanine + L Threonine  (cytosol_0)
   Note: PROTEIN_ASSOCIATION:AS40.fsa_assembly.RAST.CDS.2322

223. RXN0 6976c
   H2O + Ala Gln <=> L Alanine + L Glutamine  (cytosol_0)
   Note: PROTEIN_ASSOCIATION:AS40.fsa_assembly.RAST.CDS.2322

224. UDP N acetylmuramate L alanine ligase ADP forming
   ATP + L Alanine + UDP MurNAc => H plus + ADP + Phosphate + UDP N acetylmuramoyl L alanine  (cytosol_0)
   Note: PROTEIN_ASSOCIATION:AS40.fsa_assembly.RAST.CDS.1785

225. aldehyde dehydrogenase glyoxylate NAD
   NAD + H2O + Glyoxalate <=> 2 H plus + NADH + Oxalate  (cytosol_0)
   Note: PROTEIN_ASSOCIATION:(AS40.fsa_assembly.RAST.CDS.2973 or AS40.fsa_assembly.RAST.CDS.1989)

226. 3R 3 Hydroxydecanoyl acyl carrier protein NADP plus oxidoreductase
   NADP + R 3 Hydroxydecanoyl acyl carrier protein <=> H plus + NADPH + 3 oxodecanoyl acp  (cytosol_0)
   Note: PROTEIN_ASSOCIATION:AS40.fsa_assembly.RAST.CDS.3035

227. Glutaryl CoA acceptor 2 3 oxidoreductase decarboxylating
   H plus + FAD + Glutaryl CoA => CO2 + FADH2 + Crotonyl CoA  (cytosol_0)
   Note: PROTEIN_ASSOCIATION:(AS40.fsa_assembly.RAST.CDS.1656 or AS40.fsa_assembly.RAST.CDS.545)

228. 3 Isopropylmalate NAD plus oxidoreductase
   NAD + 3 Isopropylmalate <=> H plus + NADH + 2 isopropyl 3 oxosuccinate  (cytosol_0)
   Note: PROTEIN_ASSOCIATION:(AS40.fsa_assembly.RAST.CDS.3067 or AS40.fsa_assembly.RAST.CDS.2192)

229. Nicotinate nucleotide pyrophosphate phosphoribosyltransferase carboxylating
   H plus + PRPP + Quinolinate => PPi + CO2 + Nicotinate ribonucleotide  (cytosol_0)
   Note: PROTEIN_ASSOCIATION:AS40.fsa_assembly.RAST.CDS.33

230. Nicotinate D ribonucleotide phosphohydrolase
   H2O + Nicotinate ribonucleotide => Phosphate + Nicotinate D ribonucleoside  (cytosol_0)
   Note: PROTEIN_ASSOCIATION:((AS40.fsa_assembly.RAST.CDS.3764 or AS40.fsa_assembly.RAST.CDS.3765) or AS40.fsa_assembly.RAST.CDS.1770 or AS40.fsa_assembly.RAST.CDS.3230)

231. Nicotinate D ribonucleoside orthophosphate ribosyltransferase
   Phosphate + Nicotinate D ribonucleoside <=> H plus + Ribose 1 phosphate + Niacin  (cytosol_0)
   Note: PROTEIN_ASSOCIATION:(AS40.fsa_assembly.RAST.CDS.3197 or AS40.fsa_assembly.RAST.CDS.1945)

232. sn Glycerol 3 phosphate NAD plus 2 oxidoreductase
   H plus + NADH + Glycerone phosphate => NAD + Glycerol 3 phosphate  (cytosol_0)
   Note: PROTEIN_ASSOCIATION:AS40.fsa_assembly.RAST.CDS.1053

233. glycerol 3 phosphate acyltransferase C12 0
   Glycerol 3 phosphate + Dodecanoyl ACP => ACP + 1 dodecanoyl sn glycerol 3 phosphate  (cytosol_0)
   Note: PROTEIN_ASSOCIATION:AS40.fsa_assembly.RAST.CDS.1334

234. acetyl CoA acyl carrier protein S acetyltransferase
   Acetyl CoA + ACP <=> CoA + Acetyl ACP  (cytosol_0)
   Note: PROTEIN_ASSOCIATION:AS40.fsa_assembly.RAST.CDS.1334

235. Acyl acyl carrier protein malonyl acyl carrier protein C acyltransferase decarboxylating
   Malonyl acyl carrierprotein + Acetyl ACP => CO2 + ACP + Acetoacetyl ACP  (cytosol_0)
   Note: PROTEIN_ASSOCIATION:AS40.fsa_assembly.RAST.CDS.1335

236. 3R 3 Hydroxybutanoyl acyl carrier protein NADP plus oxidoreductase
   NADP + R 3 Hydroxybutanoyl acyl carrier protein <=> NADPH + Acetoacetyl ACP  (cytosol_0)
   Note: PROTEIN_ASSOCIATION:AS40.fsa_assembly.RAST.CDS.3035

237. acyl acyl carrier protein synthetase n C14 1
   ATP + ACP + tetradecenoate => PPi + 2 H plus + AMP + Tetradecenoyl ACP  (cytosol_0)
   Note: PROTEIN_ASSOCIATION:AS40.fsa_assembly.RAST.CDS.1334

238. L Proline NADP plus 5 oxidoreductase
   NADP + L Proline <=> 2 H plus + NADPH + 1 Pyrroline 5 carboxylate  (cytosol_0)
   Note: PROTEIN_ASSOCIATION:(AS40.fsa_assembly.RAST.CDS.59 or AS40.fsa_assembly.RAST.CDS.2182)

239. 5 6 7 8 tetrahydrobiopterin NAD plus oxidoreductase
   H plus + NADH + Dihydrobiopterin <=> NAD + Tetrahydrobiopterin  (cytosol_0)
   Note: PROTEIN_ASSOCIATION:(AS40.fsa_assembly.RAST.CDS.3153 or AS40.fsa_assembly.RAST.CDS.3171 or AS40.fsa_assembly.RAST.CDS.3290)

240. L Phenylalanine tetrahydrobiopterin oxygen oxidoreductase 4 hydroxylating
   O2 + L Phenylalanine + Tetrahydrobiopterin => H2O + L Tyrosine + Dihydrobiopterin  (cytosol_0)
   Note: PROTEIN_ASSOCIATION:AS40.fsa_assembly.RAST.CDS.793

241. Gly Try aminopeptidase
   H2O + Gly Tyr <=> Glycine + L Tyrosine  (cytosol_0)
   Note: PROTEIN_ASSOCIATION:AS40.fsa_assembly.RAST.CDS.2322

242. RXN0 6983c
   H2O + Gly Gln <=> Glycine + L Glutamine  (cytosol_0)
   Note: PROTEIN_ASSOCIATION:AS40.fsa_assembly.RAST.CDS.2322

243. Gly Cys aminopeptidase
   H2O + Gly Cys <=> Glycine + L Cysteine  (cytosol_0)
   Note: PROTEIN_ASSOCIATION:AS40.fsa_assembly.RAST.CDS.2322

244. methionyl aminopeptidase
   H2O + gly glu L <=> Glycine + L Glutamate  (cytosol_0)
   Note: PROTEIN_ASSOCIATION:AS40.fsa_assembly.RAST.CDS.2322

245. 5 Glutamyl peptide amino acid 5 glutamyltransferase
   L Glutamate + L 3 Cyanoalanine <=> H2O + gamma Glutamyl beta cyanoalanine  (cytosol_0)
   Note: PROTEIN_ASSOCIATION:AS40.fsa_assembly.RAST.CDS.2517

246. L glutamate tRNAGlu ligase AMP forming
   ATP + L Glutamate + tRNA Glu => PPi + H plus + AMP + L Glutamyl tRNA Glu  (cytosol_0)
   Note: PROTEIN_ASSOCIATION:AS40.fsa_assembly.RAST.CDS.1231

247. R04326
   2 H plus + Tetrahydrofolate + N Formyl GAR <=> H2O + 5 10 Methenyltetrahydrofolate + GAR  (cytosol_0)
   Note: PROTEIN_ASSOCIATION:AS40.fsa_assembly.RAST.CDS.1333

248. 5 10 methylenetetrahydrofolate NADP plus oxidoreductase
   NADP + 5 10 Methylenetetrahydrofolate <=> NADPH + 5 10 Methenyltetrahydrofolate  (cytosol_0)
   Note: PROTEIN_ASSOCIATION:AS40.fsa_assembly.RAST.CDS.1740

249. S Aminomethyldihydrolipoylprotein 6S tetrahydrofolate aminomethyltransferase ammonia forming
   H2O + 5 10 Methenyltetrahydrofolate <=> H plus + 5 Formyltetrahydrofolate  (cytosol_0)
   Note: PROTEIN_ASSOCIATION:AS40.fsa_assembly.RAST.CDS.3375

250. isopentadecanoyl phosphatidylserine decarboxylase
   2 H plus + Diisopentadecanoylphosphatidylserine => CO2 + Diisopentadecanoylphosphatidylethanolamine  (cytosol_0)
   Note: PROTEIN_ASSOCIATION:AS40.fsa_assembly.RAST.CDS.707

251. S hydroxydecanoyl CoA NAD plus oxidoreductase
   NAD + S Hydroxydecanoyl CoA <=> H plus + NADH + 3 Oxodecanoyl CoA  (cytosol_0)
   Note: PROTEIN_ASSOCIATION:AS40.fsa_assembly.RAST.CDS.2218

252. D Altronate NAD plus 3 oxidoreductase
   NAD + D Altronate <=> H plus + NADH + D Tagaturonate  (cytosol_0)
   Note: PROTEIN_ASSOCIATION:(AS40.fsa_assembly.RAST.CDS.3576 or AS40.fsa_assembly.RAST.CDS.3576)

253. meso 2 6 diaminoheptanedioate carboxy lyase L lysine forming
   H plus + meso 2 6 Diaminopimelate => CO2 + L Lysine  (cytosol_0)
   Note: PROTEIN_ASSOCIATION:AS40.fsa_assembly.RAST.CDS.319

254. Octanoyl acyl carrier protein malonyl CoA C acyltransferasedecarboxylating oxoacyl and enoyl reducing
   H plus + NADH + 2E Octenoyl acp => NAD + Octanoyl ACP  (cytosol_0)
   Note: PROTEIN_ASSOCIATION:AS40.fsa_assembly.RAST.CDS.3756

255. Octanoyl acyl carrier protein malonyl acyl carrier protein C acyltransferase decarboxylating
   Malonyl acyl carrierprotein + Octanoyl ACP => CO2 + ACP + 3 oxodecanoyl acp  (cytosol_0)
   Note: PROTEIN_ASSOCIATION:AS40.fsa_assembly.RAST.CDS.1335

256. acyl acyl carrier protein synthetase n C10 0
   ATP + ACP + Decanoate => PPi + H plus + AMP + Decanoyl ACP  (cytosol_0)
   Note: PROTEIN_ASSOCIATION:AS40.fsa_assembly.RAST.CDS.1334

257. S lactaldehyde NAD plus oxidoreductase
   NAD + H2O + L Lactaldehyde <=> 2 H plus + NADH + L Lactate  (cytosol_0)
   Note: PROTEIN_ASSOCIATION:(AS40.fsa_assembly.RAST.CDS.1059 or AS40.fsa_assembly.RAST.CDS.3725)

258. 1 octadec 7 enoyl sn glycerol 3 phosphate O acyltransferase n C18 1
   H plus + Octadecenoyl ACP + 1 octadec 11 enoyl sn glycerol 3 phosphate => ACP + 1 2 dioctadec 11 enoyl sn glycerol 3 phosphate  (cytosol_0)
   Note: PROTEIN_ASSOCIATION:(AS40.fsa_assembly.RAST.CDS.1166 or AS40.fsa_assembly.RAST.CDS.1398)

259. 3 oxo glutaryl acp methyl ester synthase
   Malonyl acyl carrierprotein + Malonyl acp methyl ester <=> CO2 + ACP + 3 Ketoglutaryl ACP methyl ester  (cytosol_0)
   Note: PROTEIN_ASSOCIATION:AS40.fsa_assembly.RAST.CDS.1335

260. octanoyl GcvH transferase
   Octanoyl ACP + Gcv H <=> H plus + ACP + Octanoylated Gcv H  (cytosol_0)
   Note: PROTEIN_ASSOCIATION:AS40.fsa_assembly.RAST.CDS.1745

261. 11 methyl trans dodec 2 enoyl ACP NAD plus oxidoreductase A specific
   H plus + NADH + 11 methyl trans dodec 2 enoyl ACP => NAD + 11 methyl dodecanoyl ACP  (cytosol_0)
   Note: PROTEIN_ASSOCIATION:AS40.fsa_assembly.RAST.CDS.3756

262. gamma glutamyltranspeptidase family protein
   H plus + L Glutamate + L 3 Cyanoalanine => CO2 + H2O + gamma Glutamyl 3 aminopropiononitrile  (cytosol_0)
   Note: PROTEIN_ASSOCIATION:AS40.fsa_assembly.RAST.CDS.2517

263. 6 7 Dimethyl 8 1 D ribityllumazine 6 7 dimethyl 8 1 D ribityllumazine 2 3 butanediyltransferase
   H plus + 2 6 7 Dimethyl 8 1 D ribityllumazine => Riboflavin + 4 1 D Ribitylamino 5 aminouracil  (cytosol_0)
   Note: PROTEIN_ASSOCIATION:AS40.fsa_assembly.RAST.CDS.1079

264. 5 amino 6 D ribitylaminouracil butanedionetransferase
   3 4 dihydroxy 2 butanone4 phosphate + 4 1 D Ribitylamino 5 aminouracil => H plus + 2 H2O + Phosphate + 6 7 Dimethyl 8 1 D ribityllumazine  (cytosol_0)
   Note: PROTEIN_ASSOCIATION:AS40.fsa_assembly.RAST.CDS.686

265. Phosphatidylserine decarboxylase n C16 0
   2 H plus + phosphatidylserine dihexadecanoyl => CO2 + phosphatidylethanolamine dihexadecanoyl  (cytosol_0)
   Note: PROTEIN_ASSOCIATION:AS40.fsa_assembly.RAST.CDS.707

266. GDP L fucose NADP plus 4 oxidoreductase 3 5 epimerizing
   NADP + GDP L fucose <=> H plus + NADPH + GDP 4 dehydro D rhamnose  (cytosol_0)
   Note: PROTEIN_ASSOCIATION:AS40.fsa_assembly.RAST.CDS.476

267. 2 5 Diamino 6 hydroxy 4 5 phosphoribosylamino pyrimidine 2 aminohydrolase
   H plus + H2O + 2 5 Diamino 6 5 phosphoribosylamino 4 pyrimidineone => NH3 + 5 Amino 6 5 phosphoribosylaminouracil  (cytosol_0)
   Note: PROTEIN_ASSOCIATION:AS40.fsa_assembly.RAST.CDS.3772

268. 5 amino 6 5 phosphoribitylaminouracil NADP plus 1 oxidoreductase
   NADP + 5 Amino 6 5 phosphoribitylaminouracil <=> H plus + NADPH + 5 Amino 6 5 phosphoribosylaminouracil  (cytosol_0)
   Note: PROTEIN_ASSOCIATION:AS40.fsa_assembly.RAST.CDS.3772

269. ATP 4 amino 2 methyl 5 phosphomethylpyrimidine phosphotransferase
   H plus + ATP + 4 Amino 5 phosphomethyl 2 methylpyrimidine => ADP + 4 Amino 2 methyl 5 diphosphomethylpyrimidine  (cytosol_0)
   Note: PROTEIN_ASSOCIATION:AS40.fsa_assembly.RAST.CDS.2471

270. 2 methyl 4 amino 5 hydroxymethylpyrimidine diphosphate 4 methyl 5 2 phosphoethyl thiazole 2 methyl 4 aminopyridine 5 methenyltransferase
   4 Methyl 5 2 phosphoethyl thiazole + 4 Amino 2 methyl 5 diphosphomethylpyrimidine => PPi + Thiamine phosphate  (cytosol_0)
   Note: PROTEIN_ASSOCIATION:AS40.fsa_assembly.RAST.CDS.2470

271. ATP thiamin phosphate phosphotransferase
   H plus + ATP + Thiamine phosphate => TPP + ADP  (cytosol_0)
   Note: PROTEIN_ASSOCIATION:AS40.fsa_assembly.RAST.CDS.1440

272. thiamin phosphate synthase
   2 H plus + 4 Amino 2 methyl 5 diphosphomethylpyrimidine + 2 2R 5Z 2 Carboxy 4 methylthiazol 52H ylideneethyl phosphate => PPi + CO2 + Thiamine phosphate  (cytosol_0)
   Note: PROTEIN_ASSOCIATION:AS40.fsa_assembly.RAST.CDS.2470

273. thiamine phosphate diphosphorylase
   2 H plus + 4 Amino 2 methyl 5 diphosphomethylpyrimidine + 2 2 Carboxy 4 methylthiazol 5 ylethyl phosphate => PPi + CO2 + Thiamine phosphate  (cytosol_0)
   Note: PROTEIN_ASSOCIATION:AS40.fsa_assembly.RAST.CDS.2470

274. D Glucitol NAD plus 2 oxidoreductase
   NAD + Sorbitol <=> H plus + NADH + D Fructose  (cytosol_0)
   Note: PROTEIN_ASSOCIATION:AS40.fsa_assembly.RAST.CDS.3578

275. L Alanine NAD plus oxidoreductase deaminating
   NAD + H2O + L Alanine <=> H plus + NADH + NH3 + Pyruvate  (cytosol_0)
   Note: PROTEIN_ASSOCIATION:(AS40.fsa_assembly.RAST.CDS.3020 or AS40.fsa_assembly.RAST.CDS.1515)

276. CTP pyruvate 2 O phosphotransferase
   CTP + Pyruvate => H plus + CDP + Phosphoenolpyruvate  (cytosol_0)
   Note: PROTEIN_ASSOCIATION:AS40.fsa_assembly.RAST.CDS.1338

277. Phosphoenolpyruvate 3 phosphoshikimate 5 O 1 carboxyvinyl transferase
   Phosphoenolpyruvate + 3 phosphoshikimate <=> Phosphate + 5 O 1 Carboxyvinyl 3 phosphoshikimate  (cytosol_0)
   Note: PROTEIN_ASSOCIATION:AS40.fsa_assembly.RAST.CDS.216

278. 5 O 1 Carboxyvinyl 3 phosphoshikimate phosphate lyase chorismate forming
   5 O 1 Carboxyvinyl 3 phosphoshikimate => Phosphate + Chorismate  (cytosol_0)
   Note: PROTEIN_ASSOCIATION:AS40.fsa_assembly.RAST.CDS.2389

279. Chorismate pyruvate lyase amino accepting
   L Glutamine + Chorismate => H plus + L Glutamate + Pyruvate + Anthranilate  (cytosol_0)
   Note: PROTEIN_ASSOCIATION:(AS40.fsa_assembly.RAST.CDS.660 and AS40.fsa_assembly.RAST.CDS.661)

280. GTP pyruvate 2 O phosphotransferase
   GTP + Pyruvate => H plus + Phosphoenolpyruvate + GDP  (cytosol_0)
   Note: PROTEIN_ASSOCIATION:AS40.fsa_assembly.RAST.CDS.1338

281. Phosphoenolpyruvate D erythrose 4 phosphate C 1 carboxyvinyltransferase phosphate hydrolysing 2 carboxy 2 oxoethyl forming
   Phosphoenolpyruvate + H2O + D Erythrose4 phosphate => Phosphate + DAHP  (cytosol_0)
   Note: PROTEIN_ASSOCIATION:AS40.fsa_assembly.RAST.CDS.224

282. 2 Dehydro 3 deoxy D arabino heptonate 7 phosphate phosphate lyase cyclyzing
   DAHP => Phosphate + 5 Dehydroquinate  (cytosol_0)
   Note: PROTEIN_ASSOCIATION:AS40.fsa_assembly.RAST.CDS.3015

283. 3 Dehydroquinate hydro lyase
   5 Dehydroquinate => H2O + 3 Dehydroshikimate  (cytosol_0)
   Note: PROTEIN_ASSOCIATION:AS40.fsa_assembly.RAST.CDS.2780

284. dATP pyruvate 2 O phosphotransferase
   Pyruvate + dATP <=> H plus + Phosphoenolpyruvate + dADP  (cytosol_0)
   Note: PROTEIN_ASSOCIATION:AS40.fsa_assembly.RAST.CDS.1338

285. N Ribosylnicotinamide orthophosphate ribosyltransferase
   Phosphate + N Ribosylnicotinamide <=> H plus + Ribose 1 phosphate + Nicotinamide  (cytosol_0)
   Note: PROTEIN_ASSOCIATION:(AS40.fsa_assembly.RAST.CDS.3197 or AS40.fsa_assembly.RAST.CDS.1945)

286. ATP cobinamide Cobeta adenosyltransferase
   H plus + ATP + Cobinamide => Triphosphate + Adenosyl cobinamide  (cytosol_0)
   Note: PROTEIN_ASSOCIATION:AS40.fsa_assembly.RAST.CDS.2121

287. R05221
   ATP + Adenosyl cobinamide => H plus + ADP + Adenosyl cobinamide phosphate  (cytosol_0)
   Note: PROTEIN_ASSOCIATION:Unknown

288. Coproporphyrinogen oxygen oxidoreductasedecarboxylating
   2 H plus + O2 + CoproporphyrinogenIII => 2 CO2 + 2 H2O + ProtoporphyrinogenIX  (cytosol_0)
   Note: PROTEIN_ASSOCIATION:AS40.fsa_assembly.RAST.CDS.1635

289. R02750
   H plus + ADP + deoxyribose 5 phosphate <=> ATP + Thyminose  (cytosol_0)
   Note: PROTEIN_ASSOCIATION:AS40.fsa_assembly.RAST.CDS.1331

290. sulphite reductase
   3 H2O + H2S + 3 Oxidizedferredoxin <=> 6 H plus + Sulfite + 3 Reducedferredoxin  (cytosol_0)
   Note: PROTEIN_ASSOCIATION:AS40.fsa_assembly.RAST.CDS.243

291. 10 methyl trans dodec 2 enoyl ACP NAD plus oxidoreductase A specific
   H plus + NADH + 10 methyl trans dodec 2 enoyl ACP => NAD + 10 methyl dodecanoyl ACP  (cytosol_0)
   Note: PROTEIN_ASSOCIATION:AS40.fsa_assembly.RAST.CDS.3756

292. glycine lipoylprotein oxidoreductase decarboxylating and acceptor aminomethylating
   H plus + Glycine + Lipoylprotein => CO2 + S Aminomethyldihydrolipoylprotein  (cytosol_0)
   Note: PROTEIN_ASSOCIATION:AS40.fsa_assembly.RAST.CDS.864

293. S aminomethyldihydrolipoylprotein 6S tetrahydrofolate aminomethyltransferase ammonia forming
   Tetrahydrofolate + S Aminomethyldihydrolipoylprotein => NH3 + 5 10 Methylenetetrahydrofolate + Dihydrolipolprotein  (cytosol_0)
   Note: PROTEIN_ASSOCIATION:(AS40.fsa_assembly.RAST.CDS.3204 and AS40.fsa_assembly.RAST.CDS.1557)

294. 5 10 Methylenetetrahydrofolate 3 methyl 2 oxobutanoate hydroxymethyltransferase
   H2O + 3 Methyl 2 oxobutanoate + 5 10 Methylenetetrahydrofolate <=> Tetrahydrofolate + 2 Dehydropantoate  (cytosol_0)
   Note: PROTEIN_ASSOCIATION:AS40.fsa_assembly.RAST.CDS.2975

295. 10 Formyltetrahydrofolate 5 phosphoribosyl 5 amino 4 imidazolecarboxamide formyltransferase
   10 Formyltetrahydrofolate + AICAR <=> Tetrahydrofolate + FAICAR  (cytosol_0)
   Note: PROTEIN_ASSOCIATION:AS40.fsa_assembly.RAST.CDS.1706

296. 5 Methyltetrahydrofolate L homocysteine S methyltransferase
   5 Methyltetrahydrofolate + Homocysteine <=> Tetrahydrofolate + L Methionine  (cytosol_0)
   Note: PROTEIN_ASSOCIATION:(AS40.fsa_assembly.RAST.CDS.235 or AS40.fsa_assembly.RAST.CDS.237)

297. RXN0 6974c
   H2O + Gly Met <=> Glycine + L Methionine  (cytosol_0)
   Note: PROTEIN_ASSOCIATION:AS40.fsa_assembly.RAST.CDS.2322

298. Gly Leu aminopeptidase
   H2O + Gly Leu <=> Glycine + L Leucine  (cytosol_0)
   Note: PROTEIN_ASSOCIATION:AS40.fsa_assembly.RAST.CDS.2322

299. L cysteinylglycine dipeptidase
   H2O + Cys Gly <=> Glycine + L Cysteine  (cytosol_0)
   Note: PROTEIN_ASSOCIATION:AS40.fsa_assembly.RAST.CDS.2322

300. 5 Phospho D ribosylamine glycine ligase ADP forming
   ATP + Glycine + 5 Phosphoribosylamine => H plus + ADP + Phosphate + GAR  (cytosol_0)
   Note: PROTEIN_ASSOCIATION:AS40.fsa_assembly.RAST.CDS.1268

301. L glutamate ferredoxin oxidoreductase transaminating
   2 L Glutamate + 2 Oxidizedferredoxin <=> 2 H plus + 2 Oxoglutarate + L Glutamine + 2 Reducedferredoxin  (cytosol_0)
   Note: PROTEIN_ASSOCIATION:AS40.fsa_assembly.RAST.CDS.2681

302. L Isoleucine 2 oxoglutarate aminotransferase
   2 Oxoglutarate + L Isoleucine <=> L Glutamate + 3MOP  (cytosol_0)
   Note: PROTEIN_ASSOCIATION:AS40.fsa_assembly.RAST.CDS.2131

303. L glutamine D fructose 6 phosphate isomerase deaminating
   D fructose 6 phosphate + L Glutamine <=> L Glutamate + D Glucosamine phosphate  (cytosol_0)
   Note: PROTEIN_ASSOCIATION:AS40.fsa_assembly.RAST.CDS.1379

304. L Cysteine 2 oxoglutarate aminotransferase
   2 Oxoglutarate + L Cysteine <=> L Glutamate + Mercaptopyruvate  (cytosol_0)
   Note: PROTEIN_ASSOCIATION:(AS40.fsa_assembly.RAST.CDS.226 or AS40.fsa_assembly.RAST.CDS.2305 or AS40.fsa_assembly.RAST.CDS.2012)

305. L tyrosine 2 oxoglutarate aminotransferase
   2 Oxoglutarate + L Tyrosine <=> L Glutamate + p hydroxyphenylpyruvate  (cytosol_0)
   Note: PROTEIN_ASSOCIATION:((AS40.fsa_assembly.RAST.CDS.2305 or AS40.fsa_assembly.RAST.CDS.226 or AS40.fsa_assembly.RAST.CDS.2012) or AS40.fsa_assembly.RAST.CDS.226 or AS40.fsa_assembly.RAST.CDS.226 or AS40.fsa_assembly.RAST.CDS.3049)

306. L Glutamate ammonia ligase ADP forming
   ATP + L Glutamate + NH3 => H plus + ADP + Phosphate + L Glutamine  (cytosol_0)
   Note: PROTEIN_ASSOCIATION:(AS40.fsa_assembly.RAST.CDS.152 or AS40.fsa_assembly.RAST.CDS.153)

307. Xanthosine 5 phosphate L glutamine amido ligase AMP forming
   ATP + H2O + XMP + L Glutamine => PPi + 3 H plus + AMP + L Glutamate + GMP  (cytosol_0)
   Note: PROTEIN_ASSOCIATION:(AS40.fsa_assembly.RAST.CDS.2933 or AS40.fsa_assembly.RAST.CDS.2933)

308. methionyl aminopeptidase
   H2O + ala L glu L <=> L Glutamate + L Alanine  (cytosol_0)
   Note: PROTEIN_ASSOCIATION:AS40.fsa_assembly.RAST.CDS.2322

309. L Glutamate NADP plus oxidoreductase deaminating
   NADP + H2O + L Glutamate => H plus + NADPH + 2 Oxoglutarate + NH3  (cytosol_0)
   Note: PROTEIN_ASSOCIATION:((AS40.fsa_assembly.RAST.CDS.87 or AS40.fsa_assembly.RAST.CDS.1349) or AS40.fsa_assembly.RAST.CDS.1013 or (AS40.fsa_assembly.RAST.CDS.2287 or AS40.fsa_assembly.RAST.CDS.3160 or AS40.fsa_assembly.RAST.CDS.2372 or AS40.fsa_assembly.RAST.CDS.546 or AS40.fsa_assembly.RAST.CDS.1012))

310. L Aspartate 2 oxoglutarate aminotransferase
   2 Oxoglutarate + L Aspartate <=> Oxaloacetate + L Glutamate  (cytosol_0)
   Note: PROTEIN_ASSOCIATION:((AS40.fsa_assembly.RAST.CDS.2305 or AS40.fsa_assembly.RAST.CDS.226 or AS40.fsa_assembly.RAST.CDS.2012) or AS40.fsa_assembly.RAST.CDS.226)

311. glutathione gamma glutamylaminopeptidase
   H2O + GSH <=> L Glutamate + Cys Gly  (cytosol_0)
   Note: PROTEIN_ASSOCIATION:AS40.fsa_assembly.RAST.CDS.2517

312. chorismate L glutamine aminotransferase
   L Glutamine + Chorismate <=> L Glutamate + ADC  (cytosol_0)
   Note: PROTEIN_ASSOCIATION:(AS40.fsa_assembly.RAST.CDS.661 or AS40.fsa_assembly.RAST.CDS.2809)

313. L Valine 2 oxoglutarate aminotransferase
   2 Oxoglutarate + L Valine <=> L Glutamate + 3 Methyl 2 oxobutanoate  (cytosol_0)
   Note: PROTEIN_ASSOCIATION:AS40.fsa_assembly.RAST.CDS.2131

314. L Leucine 2 oxoglutarate aminotransferase
   2 Oxoglutarate + L Leucine <=> L Glutamate + 4MOP  (cytosol_0)
   Note: PROTEIN_ASSOCIATION:AS40.fsa_assembly.RAST.CDS.2131

315. L Glutamate NADP plus oxidoreductase transaminating
   NADP + 2 L Glutamate => H plus + NADPH + 2 Oxoglutarate + L Glutamine  (cytosol_0)
   Note: PROTEIN_ASSOCIATION:(AS40.fsa_assembly.RAST.CDS.1013 and (AS40.fsa_assembly.RAST.CDS.546 or AS40.fsa_assembly.RAST.CDS.1012 or AS40.fsa_assembly.RAST.CDS.2287 or AS40.fsa_assembly.RAST.CDS.3160 or AS40.fsa_assembly.RAST.CDS.2372))

316. 2 succinyl 5 enolpyruvyl 6 hydroxy 3 cyclohexene 1 carboxylate synthase
   H plus + 2 Oxoglutarate + Isochorismate => CO2 + 2 Succinyl 5 enolpyruvyl 6 hydroxy 3 cyclohexene 1 carboxylate  (cytosol_0)
   Note: PROTEIN_ASSOCIATION:AS40.fsa_assembly.RAST.CDS.2558

317. 2 succinyl 6 hydroxy 2 4 cyclohexadiene 1 carboxylate synthase
   2 Succinyl 5 enolpyruvyl 6 hydroxy 3 cyclohexene 1 carboxylate => Pyruvate + SHCHC  (cytosol_0)
   Note: PROTEIN_ASSOCIATION:Unknown

318. 4 hydroxy 2 oxoglutarate glyoxylate lyase pyruvate forming
   4 Hydroxy 2 oxoglutarate <=> Pyruvate + Glyoxalate  (cytosol_0)
   Note: PROTEIN_ASSOCIATION:((AS40.fsa_assembly.RAST.CDS.3485 or AS40.fsa_assembly.RAST.CDS.1581) and (AS40.fsa_assembly.RAST.CDS.3485 or AS40.fsa_assembly.RAST.CDS.1581))

319. 1 Deoxy D xylulose 5 phosphate pyruvate lyase carboxylating
   H plus + Pyruvate + Glyceraldehyde3 phosphate => CO2 + 1 deoxy D xylulose5 phosphate  (cytosol_0)
   Note: PROTEIN_ASSOCIATION:AS40.fsa_assembly.RAST.CDS.1455

320. pyridoxine 5 phosphate synthase
   1 deoxy D xylulose5 phosphate + 3 Amino 2 oxopropyl phosphate => H plus + 2 H2O + Phosphate + Pyridoxine phosphate  (cytosol_0)
   Note: PROTEIN_ASSOCIATION:AS40.fsa_assembly.RAST.CDS.1847

321. isotetradecanoyl phosphatidylserine decarboxylase
   2 H plus + Diisotetradecanoylphosphatidylserine => CO2 + Diisotetradecanoylphosphatidylethanolamine  (cytosol_0)
   Note: PROTEIN_ASSOCIATION:AS40.fsa_assembly.RAST.CDS.707

322. R01652
   H plus + 2 isopropyl 3 oxosuccinate => CO2 + 4MOP  (cytosol_0)
   Note: PROTEIN_ASSOCIATION:Unknown

323. Deoxycytidine aminohydrolase
   H plus + H2O + Deoxycytidine => NH3 + Deoxyuridine  (cytosol_0)
   Note: PROTEIN_ASSOCIATION:AS40.fsa_assembly.RAST.CDS.1751

324. deoxyuridine orthophosphate 2 deoxy D ribosyltransferase
   Phosphate + Deoxyuridine <=> Uracil + deoxyribose 1 phosphate  (cytosol_0)
   Note: PROTEIN_ASSOCIATION:(AS40.fsa_assembly.RAST.CDS.3197 or AS40.fsa_assembly.RAST.CDS.1945)

325. UMP diphosphate phospho alpha D ribosyltransferase
   PRPP + Uracil => PPi + H plus + UMP  (cytosol_0)
   Note: PROTEIN_ASSOCIATION:(AS40.fsa_assembly.RAST.CDS.3738 and AS40.fsa_assembly.RAST.CDS.1271)

326. L histidine carboxy lyase histamine forming
   H plus + L Histidine => CO2 + Histamine  (cytosol_0)
   Note: PROTEIN_ASSOCIATION:AS40.fsa_assembly.RAST.CDS.2081

327. 9 methyl trans dec 2 enoyl ACP NAD plus oxidoreductase A specific
   H plus + NADH + 9 methyl trans dec 2 enoyl ACP => NAD + 9 methyl decanoyl ACP  (cytosol_0)
   Note: PROTEIN_ASSOCIATION:AS40.fsa_assembly.RAST.CDS.3756

328. Glycerophosphodiester phosphodiesterase Glycerophosphoserine
   H2O + Glycerophosphoserine <=> H plus + L Serine + Glycerol 3 phosphate  (cytosol_0)
   Note: PROTEIN_ASSOCIATION:(AS40.fsa_assembly.RAST.CDS.48 or AS40.fsa_assembly.RAST.CDS.2580 or AS40.fsa_assembly.RAST.CDS.2581 or AS40.fsa_assembly.RAST.CDS.24 or AS40.fsa_assembly.RAST.CDS.554)

329. isohexadecanoyl CDPdiacylglycerol serine O phosphatidyltransferase
   L Serine + CDP 1 2 diisohexadecanoylglycerol => 2 H plus + CMP + Diisohexadecanoylphosphatidylserine  (cytosol_0)
   Note: PROTEIN_ASSOCIATION:AS40.fsa_assembly.RAST.CDS.273

330. ATP dAMP phosphotransferase
   H plus + ATP + dAMP <=> ADP + dADP  (cytosol_0)
   Note: PROTEIN_ASSOCIATION:AS40.fsa_assembly.RAST.CDS.1713

331. ATP dADP phosphotransferase
   ATP + dADP <=> ADP + dATP  (cytosol_0)
   Note: PROTEIN_ASSOCIATION:AS40.fsa_assembly.RAST.CDS.692

332. glycerol 3 phosphate acyltransferase C14 1
   2 H plus + Glycerol 3 phosphate + Tetradecenoyl ACP => ACP + 1 tetradec 7 enoyl sn glycerol 3 phosphate  (cytosol_0)
   Note: PROTEIN_ASSOCIATION:AS40.fsa_assembly.RAST.CDS.1334

333. 4 methyl trans pent 2 enoyl ACP NAD plus oxidoreductase A specific
   H plus + NADH + 4 methyl trans pent 2 enoyl ACP => NAD + 4 methyl pentanoyl ACP  (cytosol_0)
   Note: PROTEIN_ASSOCIATION:AS40.fsa_assembly.RAST.CDS.3756

334. UDP N acetyl D glucosamine NAD plus 6 oxidoreductase
   UDP N acetylglucosamine + 2 NAD + H2O <=> 3 H plus + 2 NADH + UDP N acetyl D glucosaminouronate  (cytosol_0)
   Note: PROTEIN_ASSOCIATION:AS40.fsa_assembly.RAST.CDS.3008

335. 12 methyl trans tridec 2 enoyl ACP NAD plus oxidoreductase A specific
   H plus + NADH + 12 methyl trans tridec 2 enoyl ACP => NAD + 12 methyl tridecanoyl ACP  (cytosol_0)
   Note: PROTEIN_ASSOCIATION:AS40.fsa_assembly.RAST.CDS.3756

336. D Mannonate NAD plus 5 oxidoreductase
   NAD + D Mannonate <=> H plus + NADH + D Fructuronate  (cytosol_0)
   Note: PROTEIN_ASSOCIATION:AS40.fsa_assembly.RAST.CDS.2886

337. IMP NAD plus oxidoreductase
   H plus + NADH + XMP => IMP + NAD + H2O  (cytosol_0)
   Note: PROTEIN_ASSOCIATION:AS40.fsa_assembly.RAST.CDS.2413

338. Inosine 5 monophosphate phosphohydrolase
   IMP + H2O => Phosphate + Inosine  (cytosol_0)
   Note: PROTEIN_ASSOCIATION:((AS40.fsa_assembly.RAST.CDS.3764 or AS40.fsa_assembly.RAST.CDS.3765) or AS40.fsa_assembly.RAST.CDS.1770 or AS40.fsa_assembly.RAST.CDS.3230)

339. inosine phosphate alpha D ribosyltransferase
   Phosphate + Inosine <=> HYXN + Ribose 1 phosphate  (cytosol_0)
   Note: PROTEIN_ASSOCIATION:(AS40.fsa_assembly.RAST.CDS.3197 or AS40.fsa_assembly.RAST.CDS.1945)

340. Deoxyinosine orthophosphate ribosyltransferase
   Phosphate + Deoxyinosine <=> HYXN + deoxyribose 1 phosphate  (cytosol_0)
   Note: PROTEIN_ASSOCIATION:(AS40.fsa_assembly.RAST.CDS.1945 or AS40.fsa_assembly.RAST.CDS.3197)

341. Deoxyadenosine orthophosphate ribosyltransferase
   Phosphate + Deoxyadenosine <=> Adenine + deoxyribose 1 phosphate  (cytosol_0)
   Note: PROTEIN_ASSOCIATION:(AS40.fsa_assembly.RAST.CDS.3197 or AS40.fsa_assembly.RAST.CDS.1945)

342. Adenosine phosphate alpha D ribosyltransferase
   Adenosine + Phosphate <=> Ribose 1 phosphate + Adenine  (cytosol_0)
   Note: PROTEIN_ASSOCIATION:(AS40.fsa_assembly.RAST.CDS.3197 or AS40.fsa_assembly.RAST.CDS.1945)

343. guanosine phosphate alpha D ribosyltransferase
   Phosphate + Guanosine <=> Ribose 1 phosphate + Guanine  (cytosol_0)
   Note: PROTEIN_ASSOCIATION:(AS40.fsa_assembly.RAST.CDS.1945 or AS40.fsa_assembly.RAST.CDS.3197)